EMBL GEMs Collinsella intestinalis DSM 13280: Reactions with no subsystem
Organism: Collinsella intestinalis DSM 13280
11 reactions and 10 genes.

1. Alcohol dehydrogenase (butanol) NADP depnedent, EC 1.1.1, 1.1.1.-, 1.1.1.1
   NADP+ + Butanol → Butanal + H+ + NADPH  (cytosol)
   Genes: WP_006723131.1

2. Cysteine transaminase irreversible, EC 2.6.1.3
   L-Glutamate + Mercaptopyruvate → 2-Oxoglutarate + L-Cysteine  (cytosol)
   Genes: WP_039910206.1

3. Biomass reaction
   0.000215957 10-Formyltetrahydrofolate + 0.497466 L-Alanine + 0.000215957 S-Adenosyl-L-methionine + 0.286451 L-Arginine + 0.233442 L-Asparagine + 0.233442 L-Aspartate + 52.4155 ATP + 0.00504062 Calcium + 0.00504062 Chloride + 0.000557809 CoA + 9.68419e-05 Co2+ + 0.129292 CTP + 0.000686609 Cu2+ + 0.0886878 L-Cysteine + 0.0253397 DATP + 0.0261638 DCTP + 0.0261638 DGTP + 0.0253397 DTTP + 0.000215957 FAD + 0.00650293 Fe2+ + 0.00756142 Fe3+ + 0.254849 L-Glutamine + 0.254849 L-Glutamate + 0.59329 Glycine + 0.208303 GTP + 47.0666 H2O + 0.0917461 L-Histidine + 0.281354 L-Isoleucine + 0.189029 Potassium + 0.436303 L-Leucine + 0.332324 L-Lysine + 0.148832 L-Methionine + 0.00840103 Magnesium + 0.000215957 5,10-Methylenetetrahydrofolate + 0.000669178 Mn2+ + 9.68419e-05 Menaquinol 8 + 0.00177318 NAD+ + 0.000432883 NADP+ + 0.179414 L-Phenylalanine + 0.214074 L-Proline + 0.000215957 Pyridoxal 5'-phosphate + 0.000215957 Riboflavin + 0.208977 L-Serine + 0.004201 Sulfate + 0.000215957 5,6,7,8-Tetrahydrofolate + 0.000215957 Thiamine diphosphate + 0.245675 L-Threonine + 0.0550478 L-Tryptophan + 0.133541 L-Tyrosine + 0.0968419 Undecaprenyl-diphospho-N-acetylmuramoyl-(N-acetylglucosamine)-L-ala-D-glu-meso-2,6-diaminopimeloyl-D-ala-D-ala + 0.139553 UTP + 0.409798 L-Valine + 0.000330231 Zinc → 52.2462 ADP + 52.2462 H+ + 52.242 Phosphate + 0.749462 Diphosphate  (cytosol)

4. IMP cyclohydrolase, EC 3.5.4.10
   5-Formamido-1-(5-phospho-D-ribosyl)imidazole-4-carboxamide → H2O + IMP  (cytosol)
   Genes: WP_006723773.1

5. KDOCT, EC 2.7.7.38
   CTP + 3-Deoxy-D-manno-2-octulosonate → CMP-3-deoxy-D-manno-octulosonate + Diphosphate  (cytosol)

6. NADH oxidase, EC 1.6.3.3
   H+ + NADH + O2 → Hydrogen peroxide + NAD+  (cytosol)
   Genes: WP_006722443.1 and WP_006722444.1

7. Phosphoglycerate kinase
   3-Phospho-D-glyceroyl phosphate + ADP ⇌ 3-Phospho-D-glycerate + ATP  (cytosol)
   Genes: WP_039910421.1

8. Phosphoglycerate mutase, EC 5.4.2.12
   3-Phospho-D-glycerate ⇌ D-Glycerate 2-phosphate  (cytosol)
   Genes: WP_006723079.1

9. Acetaldehyde:ferredoxin oxidoreductase
   Acetaldehyde + H2O + Ferredoxin (oxidized form 4:2) → Acetate + 3 H+ + Ferredoxin (reduced form 4:2)  (cytosol)
   Genes: WP_006723531.1

10. Ferredoxin : nadp reductase
   H+ + NADH + 2 NADP+ + Ferredoxin (reduced form 4:2) → NAD+ + 2 NADPH + Ferredoxin (oxidized form 4:2)  (cytosol)
   Genes: WP_006723556.1

11. Pyruvate synthase
   CoA + Pyruvate + Ferredoxin (oxidized form 4:2) ⇌ Acetyl-CoA + CO2 + H+ + Ferredoxin (reduced form 4:2)  (cytosol)
   Genes: WP_006723374.1